SRR9220114.asm1 (Gibbons-Lab/2021_microbiome_course_data): Phenylalanine, tyrosine and tryptophan biosynthesis
Organism: an organism or community that the file does not name
8 reactions and 8 genes.
The model file names no subsystems; reactions are grouped by the subsystem or pathway that their identifiers have in BiGG, VMH, KEGG or MetaCyc, so a group may be only a fragment of its pathway.

1. Anthranilate synthase 2, EC 4.1.3.27
   Chorismate + Ammonium -> Anthranilate + H2O + H+ + Pyruvate  (cytosol)
   Genes: k141_190_23 or k141_314_7 or (k141_190_23 and k141_314_7) or (k141_314_6 and k141_314_7)

2. Prephenate transaminase
   L-Glutamate + H+ + Prephenate <-> L-Arogenate + 2-Oxoglutarate  (cytosol)
   Genes: k141_82_19

3. L-Arogenate hydro-lyase, EC 4.2.1.51, 4.2.1.91
   L-Arogenate -> CO2 + H2O + L-Phenylalanine  (cytosol)
   Genes: k141_80_72

4. Phenylalanine racemase
   L-Phenylalanine <-> D-phenylalanine + 2 H+  (cytosol)

5. Quinate dehydrogenase  pyrroloquinoline quinone, EC 1.1.5.8, 1.1.99.25
   Pyrroloquinoline-quinone + Quinate <-> 3-Dehydroquinate + Reduced pyrroloquinoline-quinone  (cytosol)
   Genes: k141_303_13

6. Quinate dehydrogenase  NADP
   NADP+ + Quinate <-> 3-Dehydroquinate + H+ + NADPH  (cytosol)
   Genes: k141_201_45

7. QSDH
   Pyrroloquinoline-quinone + Shikimate <-> 3-Dehydroshikimate + Reduced pyrroloquinoline-quinone  (cytosol)
   Genes: k141_303_13

8. SKDH_1
   3-Dehydroshikimate + H+ + NADH -> NAD+ + Shikimate  (cytosol)
   Genes: k141_293_4